Pathway: Protein export - Rhodococcus sp. PBTS 1
KEGG pathway rhu03060
Organism: Rhodococcus sp. PBTS 1 (Prokaryotes > Bacteria > Actinomycetota > Rhodococcus)
The steps and any description are KEGG's general ones. This genome's genes are matched to them by orthology.
Class: Genetic Information Processing > Folding, sorting and degradation

[Genes]
* secY (A3Q40_00493): Protein translocase subunit SecY [K03076]
* secE (A3Q40_00323): Protein translocase subunit SecE [K03073]
* secG (A3Q40_01641): putative protein-export membrane protein SecG [K03075]
* A3Q40_01577: hypothetical protein [K03072]
* A3Q40_01578: hypothetical protein [K03074]
* A3Q40_01576: hypothetical protein [K03210]
* yidC (A3Q40_03766): Membrane protein insertase YidC [K03217]
* secA_2 (A3Q40_02018): Protein translocase subunit SecA [K03070; EC 7.4.2.8]
* secA_1 (A3Q40_00019): Protein translocase subunit SecA [K03070; EC 7.4.2.8]
* ffh (A3Q40_01346): Signal recognition particle protein [K03106; EC 3.6.5.4]
* ftsY (A3Q40_01342): Signal recognition particle receptor FtsY [K03110]
* arsA (A3Q40_02949): Arsenical pump-driving ATPase [K01551; EC 7.3.2.7, 7.3.-.-]
* A3Q40_01186: hypothetical protein [K01551; EC 7.3.2.7, 7.3.-.-]
* tatA_2 (A3Q40_01730): Sec-independent protein translocase protein TatA [K03116]
* tatA_1 (A3Q40_00904): Sec-independent protein translocase protein TatA [K03116]
* tatB_2 (A3Q40_02300): Sec-independent protein translocase protein TatB [K03117]
* tatB_1 (A3Q40_00902): Sec-independent protein translocase protein TatB [K03117]
* tatC_2 (A3Q40_01731): Sec-independent protein translocase protein TatC [K03118]
* tatC_1 (A3Q40_00903): Sec-independent protein translocase protein TatC [K03118]
* lepB (A3Q40_01362): Signal peptidase I [K03100; EC 3.4.21.89]
* lspA (A3Q40_01232): Lipoprotein signal peptidase [K03101; EC 3.4.23.36]
* sipW_1 (A3Q40_00522): Signal peptidase I W [K13280; EC 3.4.21.89]
* sipW_3 (A3Q40_03494): Signal peptidase I W [K13280; EC 3.4.21.89]
